Polaromonas sp. JS666 SEED model (ModelSEED/ProjectNotebooks): NAD and NADP cofactor biosynthesis global
Organism: Polaromonas sp. JS666
12 reactions and 11 genes.

reaction | equation | compartment | EC | gene rule | PMID
rxn00775: ADPribose ribophosphohydrolase | H2O + ADPribose -> AMP + ribose-5-phosphate | cytosol | 3.6.1.13 | peg.1181 | -
rxn01930: 3-Hydroxy-L-kynurenine hydrolase | H2O + 3-Hydroxy-L-kynurenine -> L-Alanine + H+ + 3-Hydroxyanthranilate | cytosol | 3.7.1.3 | peg.5183 | -
rxn00338: L-aspartate oxidase | O2 + L-Aspartate -> H2O2 + H+ + Iminoaspartate | cytosol | 1.4.3.16 | peg.3027 | -
rxn02988: quinolinate synthase | Glycerone-phosphate + Iminoaspartate -> 2 H2O + Phosphate + H+ + Quinolinate | cytosol | 2.5.1.72 | peg.3029 | -
rxn02402: Nicotinate-nucleotide:pyrophosphate phosphoribosyltransferase | 2 H+ + PRPP + Quinolinate -> CO2 + PPi + Nicotinate ribonucleotide | cytosol | 2.4.2.19 | peg.3030 | -
rxn02155: ATP:nicotinamide-nucleotide adenylyltransferase | ATP + Nicotinate ribonucleotide <-> PPi + Deamido-NAD | cytosol | 2.7.7.1 | peg.2635 | -
rxn00138: Deamino-NAD+:ammonia ligase (AMP-forming) | ATP + NH3 + Deamido-NAD -> NAD + PPi + AMP | cytosol | 6.3.1.5 | peg.3767 | -
rxn00190: Deamido-NAD+:L-glutamine amido-ligase (AMP-forming) | H2O + ATP + L-Glutamine + Deamido-NAD -> NAD + PPi + AMP + L-Glutamate | cytosol | 6.3.5.1 | peg.3767 | -
rxn01265: Nicotinate D-ribonucleotide:pyrophosphate phosphoribosyltransferase | PPi + Nicotinate ribonucleotide <-> H+ + PRPP + Niacin | cytosol | 2.4.2.11 | peg.2044 | -
rxn00077: ATP:NAD+ 2'-phosphotransferase | ATP + NAD <-> NADP + ADP | cytosol | 2.7.1.23 | peg.1961 | -
rxn00478: L-tryptophan:oxygen 2,3-oxidoreductase (decyclizing) | O2 + L-Tryptophan -> N-Formylkynurenine | cytosol | 1.13.11.11 | peg.5182 | -
rxn01437: N-Formyl-L-kynurenine amidohydrolase | H2O + N-Formylkynurenine <-> Formate + H+ + L-Kynurenine | cytosol | 3.5.1.9 | peg.5184 | -